Skeletal Muscle ['T1(81398)'] (ACabbia/tissueModels-distance): Glycolysis / Gluconeogenesis
Organism: an organism or community that the file does not name
24 reactions and 50 genes.
The model file names no subsystems; reactions are grouped by the subsystem or pathway that their identifiers have in BiGG, VMH, KEGG or MetaCyc, so a group may be only a fragment of its pathway.

- acetaldehyde + H2O + NAD(1-) -> acetate + 2 H+ + NADH(2-) in the mitochondrion. aldehyde dehydrogenase (acetylaldehyde, NAD), mitochondrial (EC 1.2.1.3, 1.2.1.5), encoded by HGNC:404 or HGNC:407.
- ethanol + hydrogen peroxide -> acetaldehyde + 2 H2O in the peroxisome. catalase A, peroxisomal (ethanol) (EC 1.11.1.6), encoded by HGNC:1516.
- 2-phosphonato-D-glycerate(3-) <-> H2O + phosphoenolpyruvate in the cytoplasm. enolase (EC 4.2.1.11), encoded by HGNC:3350 or HGNC:3354 or HGNC:3354 or HGNC:3353.
- ADP(3-) + H+ + phosphoenolpyruvate -> ATP(4-) + pyruvate in the cytoplasm. pyruvate kinase (EC 2.7.1.40), encoded by HGNC:9021 or HGNC:9020 or HGNC:9021 or HGNC:9020 or HGNC:9021.
- ATP(4-) + D-glucopyranose -> ADP(3-) + D-glucopyranose 6-phosphate(2-) + H+ in the cytoplasm. hexokinase (D-glucose:ATP) (EC 2.7.1.1, 2.7.1.2), encoded by HGNC:23302 or HGNC:4195 or HGNC:4922 or HGNC:4923 or HGNC:4925.
- 3-phosphonato-D-glycerate(3-) + ATP(4-) <-> 3-phosphonato-D-glyceroyl phosphate(4-) + ADP(3-) in the cytoplasm. phosphoglycerate kinase (EC 2.7.2.3), encoded by HGNC:8896 or HGNC:8898.
- 3-phosphonato-D-glyceroyl phosphate(4-) + H2O -> 3-phosphonato-D-glycerate(3-) + H+ + phosphate in the cytoplasm. acylphosphatase (EC 3.6.1.7), encoded by HGNC:179 or HGNC:180 or HGNC:21385.
- 2-phosphonato-D-glycerate(3-) <-> 3-phosphonato-D-glycerate(3-) in the cytoplasm. phosphoglycerate mutase (EC 5.4.2.1, 5.4.2.11, 5.4.2.12), encoded by HGNC:1093 or HGNC:8888 or HGNC:8889.
- 3-phosphonato-D-glyceroyl phosphate(4-) -> 2,3-bisphosphonato-D-glycerate(5-) + H+ in the cytoplasm. Diphosphoglyceromutase (EC 5.4.2.4), encoded by HGNC:1093 or HGNC:8888 or HGNC:8889.
- 2,3-bisphosphonato-D-glycerate(5-) + H2O -> 3-phosphonato-D-glycerate(3-) + phosphate in the cytoplasm. Diphosphoglycerate phosphatase, encoded by HGNC:1093 or HGNC:8888 or HGNC:8889.
- glyceraldehyde 3-phosphate(2-) + NAD(1-) + phosphate <-> 3-phosphonato-D-glyceroyl phosphate(4-) + H+ + NADH(2-) in the cytoplasm. glyceraldehyde-3-phosphate dehydrogenase (EC 1.2.1.12, 1.2.1.59), encoded by HGNC:24864 or HGNC:4141.
- (S)-lactate + NAD(1-) <-> H+ + NADH(2-) + pyruvate in the cytoplasm. L-lactate dehydrogenase (EC 1.1.1.27), encoded by HGNC:21481 or HGNC:28335 or HGNC:30866 or (HGNC:6535 and HGNC:6541) or HGNC:6535 or HGNC:6541 or HGNC:6544.
- D-glyceraldehyde + H2O + NAD(1-) <-> D-glycerate + 2 H+ + NADH(2-) in the cytoplasm. D-Glyceraldehyde:NAD+ oxidoreductase Glycerolipid metabolism EC:1.2.1.3, encoded by HGNC:403 or HGNC:404 or HGNC:407 or HGNC:412 or HGNC:877.
- D-glucopyranose 6-phosphate(2-) <-> D-fructose 6-phosphate(2-) in the cytoplasm. glucose-6-phosphate isomerase (EC 5.3.1.9), encoded by HGNC:4458.
- ATP(4-) + D-fructose 6-phosphate(2-) -> ADP(3-) + keto-D-fructose 1,6-bisphosphate + H+ in the cytoplasm. phosphofructokinase (EC 2.7.1.11), encoded by HGNC:8878 or HGNC:8876 or (HGNC:8878 and HGNC:8876) or (HGNC:8878 and HGNC:8877) or HGNC:8877 or (HGNC:8878 and HGNC:8876) or HGNC:8876 or (HGNC:8876 and HGNC:8877) or (HGNC:8877 and HGNC:8876).
- keto-D-fructose 1,6-bisphosphate <-> glycerone phosphate(2-) + glyceraldehyde 3-phosphate(2-) in the cytoplasm. fructose-bisphosphate aldolase (EC 4.1.2.13), encoded by HGNC:414 or HGNC:417 or HGNC:418.
- glycerone phosphate(2-) <-> glyceraldehyde 3-phosphate(2-) in the cytoplasm. triose-phosphate isomerase (EC 5.3.1.1), encoded by HGNC:12009.
- keto-D-fructose 1,6-bisphosphate + H2O -> D-fructose 6-phosphate(2-) + phosphate in the cytoplasm. fructose-bisphosphatase (EC 3.1.3.11), encoded by HGNC:3606 or HGNC:3607.
- coenzyme A(4-) + NAD(1-) + pyruvate -> acetyl-CoA(4-) + CO2 + NADH(2-) in the mitochondrion. pyruvate dehydrogenase (EC 1.2.1, 1.2.1.51, 1.2.4.1), encoded by (HGNC:21350 and HGNC:2896 and HGNC:2898 and HGNC:8806 and HGNC:8808) or (HGNC:21350 and HGNC:2896 and HGNC:2898 and HGNC:8807 and HGNC:8808).
- (S)-lactate + NAD(1-) <-> H+ + NADH(2-) + pyruvate in the peroxisome. (S)-Lactate:NAD+ oxidoreductase Glycolysis / Gluconeogenesis / Pyruvate metabolism EC:1.1.1.27, encoded by HGNC:6535 or HGNC:6541.
- sn-glycerol 3-phosphate(2-) + NAD(1-) <-> glycerone phosphate(2-) + H+ + NADH(2-) in the peroxisome. sn-Glycerol-3-phosphate:NAD+ 2-oxidoreductase Glycerophospholipid metabolism EC:1.1.1.8 (EC 1.1.1.94), encoded by HGNC:4455.
- D-glucopyranose + ITP(3-) -> D-glucopyranose 6-phosphate(2-) + H+ + IDP(3-) in the cytoplasm. Glycolysis / Glyconeogenesis EC:2.7.1.1, encoded by HGNC:4195 or HGNC:4922 or HGNC:4923 or HGNC:4925.
- dATP(4-) + D-glucopyranose -> dADP(3-) + D-glucopyranose 6-phosphate(2-) + H+ in the cytoplasm. Glycolysis / Glyconeogenesis EC:2.7.1.1 (EC 2.7.1.2), encoded by HGNC:4195 or HGNC:4922 or HGNC:4923 or HGNC:4925.
- FAD [mitochondrion] + sn-glycerol 3-phosphate(2-) [cytoplasm] -> glycerone phosphate(2-) [cytoplasm] + FADH2(2-) [mitochondrion]. glycerol-3-phosphate dehydrogenase (FAD), mitochondrial (EC 1.1.99.5), encoded by HGNC:4456.